reconC (gabrielatof/MCF7-Fn-MetabolicModel): Exchange/demand reaction
Organism: Homo sapiens
91 reactions.

1. dATP demand (DM_datp_m_)
   dATP(4-) [mitochondrion] → DATP [extracellular space]

2. DM datp(n) (DM_datp_n_)
   dATP(4-) [nucleus] → DATP [extracellular space]

3. dCTP demand (DM_dctp_m_)
   dCTP [mitochondrion] → DCTP [extracellular space]

4. DM dctp(n) (DM_dctp_n_)
   dCTP [nucleus] → DCTP [extracellular space]

5. DM dgtp(m) (DM_dgtp_m_)
   dGTP [mitochondrion] → DGTP [extracellular space]

6. DM dgtp(n) (DM_dgtp_n_)
   dGTP [nucleus] → DGTP [extracellular space]

7. dTTP demand (DM_dttp_m_)
   dTTP(4-) [mitochondrion] → DTTP [extracellular space]

8. citrulline sink (sink_citr(c)), EC 2.4.99.9
   L-citrulline [cytoplasm] ⇌ L-Citrulline [extracellular space]
   Evidence: PMID 9822625

9. Demand for L-cystine (DM_Lcystin)
   L-cystine [cytoplasm] → Lcystin [extracellular space]

10. Demand for anthranilate (DM_anth)
   anthranilate [cytoplasm] → Anthranilate [extracellular space]

11. EX_2hb[e]
   2-hydroxybutyric acid ⇌ 2 Hydroxybutyrate  (extracellular space)

12. EX_3aib[e]
   (S)-3-aminoisobutyric acid ⇌ L-3-Amino-isobutanoate  (extracellular space)

13. EX_3aib_D[e]
   (R)-3-aminoisobutyric acid ⇌ D-3-Amino-isobutanoate  (extracellular space)

14. EX_abt[e]
   L-arabinitol ⇌ L Arabinitol  (extracellular space)

15. EX_ac[e]
   acetate ⇌ Acetate  (extracellular space)

16. EX_acac[e]
   acetoacetate ⇌ Acetoacetate  (extracellular space)

17. EX_acetone[e]
   Acetone (acetone_e) ⇌ Acetone (acetone[e])  (extracellular space)

18. EX_akg[e]
   2-oxoglutarate(2-) ⇌ 2-Oxoglutarate  (extracellular space)

19. EX_ala_L[e]
   L-alanine ⇌ L-Alanine  (extracellular space)

20. EX_arachd[e]
   arachidonate ⇌ Arachidonic acid  (extracellular space)

21. EX_arg_L[e]
   L-argininium(1+) ⇌ L-Arginine  (extracellular space)

22. EX_asn_L[e]
   L-asparagine ⇌ L-Asparagine  (extracellular space)

23. EX_asp_L[e]
   L-aspartate(1-) ⇌ L-Aspartate  (extracellular space)

24. EX_ca2[e]
   calcium(2+) ⇌ Calcium  (extracellular space)

25. EX_chol[e]
   choline ⇌ Choline  (extracellular space)

26. EX_chsterol[e]
   cholesterol ⇌ Chsterol c  (extracellular space)

27. EX_cl[e]
   chloride ⇌ Chloride  (extracellular space)

28. EX_co2[e]
   CO2 (co2_e) ⇌ CO2 (co2[e])  (extracellular space)

29. EX_cys_L[e]
   L-cysteine ⇌ L-Cysteine  (extracellular space)

30. EX_fol[e]
   folic acid ⇌ Folate  (extracellular space)

31. EX_gal[e]
   D-galactose ⇌ D-Galactose  (extracellular space)

32. EX_gln_L[e]
   L-glutamine ⇌ L-Glutamine  (extracellular space)

33. EX_glu_L[e]
   L-glutamate(1-) ⇌ L-Glutamate  (extracellular space)

34. EX_gly[e]
   glycine ⇌ Glycine  (extracellular space)

35. EX_glyb[e]
   glycine betaine ⇌ Glycine betaine  (extracellular space)

36. EX_h[e]
   H+ (h_e) ⇌ H+ (h[e])  (extracellular space)

37. EX_h2o[e]
   H2O (h2o_e) ⇌ H2O (h2o[e])  (extracellular space)

38. EX_hco3[e]
   hydrogencarbonate ⇌ Bicarbonate  (extracellular space)

39. EX_his_L[e]
   L-histidine ⇌ L-Histidine  (extracellular space)

40. EX_ile_L[e]
   L-isoleucine ⇌ L-Isoleucine  (extracellular space)

41. EX_inost[e]
   myo-inositol ⇌ Myo-Inositol  (extracellular space)

42. EX_lac_D[e]
   (R)-lactate ⇌ D-Lactate  (extracellular space)

43. EX_lac_L[e]
   (S)-lactate ⇌ L-Lactate  (extracellular space)

44. EX_leu_L[e]
   L-leucine ⇌ L-Leucine  (extracellular space)

45. EX_lys_L[e]
   L-lysinium(1+) ⇌ L-Lysine  (extracellular space)

46. EX_met_L[e]
   L-methionine ⇌ L-Methionine  (extracellular space)

47. EX_na1[e]
   sodium(1+) ⇌ Sodium  (extracellular space)

48. EX_ncam[e]
   nicotinamide ⇌ Nicotinamide  (extracellular space)

49. EX_nh4[e]
   ammonium ⇌ Ammonium  (extracellular space)

50. EX_o2[e]
   dioxygen ⇌ O2  (extracellular space)

51. EX_orn[e]
   ornithine ⇌ Ornithine  (extracellular space)

52. EX_oxa[e]
   oxalate(2-) ⇌ Oxalate  (extracellular space)

53. EX_pchol_hs[e]
   phosphatidylcholine ⇌ Phosphatidylcholine (homo sapiens)  (extracellular space)

54. EX_pe_hs[e]
   phosphatidylethanolamine ⇌ Phosphatidylethanolamine (homo sapiens)  (extracellular space)

55. EX_pglyc_hs[e]
   phosphatidylglycerol(1-) ⇌ Phosphatidylglycerol (homo sapiens)  (extracellular space)

56. EX_phe_L[e]
   L-phenylalanine ⇌ L-Phenylalanine  (extracellular space)

57. EX_pi[e]
   phosphate ⇌ Phosphate  (extracellular space)

58. EX_ppa[e]
   propionate ⇌ Propionate (n-C3:0)  (extracellular space)

59. EX_pro_L[e]
   L-proline ⇌ L-Proline  (extracellular space)

60. EX_ps_hs[e]
   phosphatidyl-L-serine(1-) ⇌ Phosphatidylserine (homo sapiens)  (extracellular space)

61. EX_pydx[e]
   pyridoxal ⇌ Pyridoxal  (extracellular space)

62. EX_pydxn[e]
   pyridoxine ⇌ Pyridoxine  (extracellular space)

63. EX_pyr[e]
   pyruvate ⇌ Pyruvate  (extracellular space)

64. EX_ribflv[e]
   riboflavin ⇌ Riboflavin  (extracellular space)

65. EX_Rtotal[e]
   fatty acid anion ⇌ Rtotal c  (extracellular space)

66. EX_ser_L[e]
   L-serine ⇌ L-Serine  (extracellular space)

67. EX_so4[e]
   sulfate ⇌ Sulfate  (extracellular space)

68. EX_spc_hs[e]
   sphingosylphosphocholine acid ⇌ Sphingosylphosphorylcholine (homo sapiens)  (extracellular space)

69. EX_strdnc[e]
   all-cis-octadeca-6,9,12,15-tetraenoic acid ⇌ Stearidonic acid C18:4, n-3  (extracellular space)

70. EX_succ[e]
   succinate(2-) ⇌ Succinate  (extracellular space)

71. EX_thm[e]
   thiamine(1+) ⇌ Thiamin  (extracellular space)

72. EX_thmmp[e]
   thiamine(1+) monophosphate(2-) ⇌ Thiamin monophosphate  (extracellular space)

73. EX_thr_L[e]
   L-threonine ⇌ L-Threonine  (extracellular space)

74. EX_thym[e]
   thymine ⇌ Thymine  (extracellular space)

75. EX_trp_L[e]
   L-tryptophan ⇌ L-Tryptophan  (extracellular space)

76. EX_txa2[e]
   thromboxane A2(1-) ⇌ Thromboxane A2  (extracellular space)

77. EX_tyr_L[e]
   L-tyrosine ⇌ L-Tyrosine  (extracellular space)

78. EX_urea[e]
   Urea (urea_e) ⇌ Urea (urea[e])  (extracellular space)

79. EX_val_L[e]
   L-valine ⇌ L-Valine  (extracellular space)

80. EX_vitd3[e]
   calciol ⇌ Calciol; (+)-Vitamin D3  (extracellular space)

81. EX_xylt[e]
   xylitol ⇌ Xylitol  (extracellular space)

82. EX_orot[e]
   orotate ⇌ Orotate  (extracellular space)

83. EX_ptrc[e]
   1,4-butanediammonium ⇌ Putrescine  (extracellular space)

84. EX_sfcys[e]
   S-sulfo-L-cysteine ⇌ S-Sulfo-L-cysteine  (extracellular space)

85. EX_3mob[e]
   3-methyl-2-oxobutanoate ⇌ 3-Methyl-2-oxobutanoate  (extracellular space)

86. EX_3mop[e]
   3-methyl-2-oxovalerate ⇌ (S)-3-Methyl-2-oxopentanoate  (extracellular space)

87. EX_4mop[e]
   4-methyl-2-oxopentanoate ⇌ 4-Methyl-2-oxopentanoate  (extracellular space)

88. EX_ahcys[e]
   S-adenosyl-L-homocysteine ⇌ S-Adenosyl-L-homocysteine  (extracellular space)

89. EX_aicar[e]
   5-amino-1-(5-phospho-D-ribosyl)imidazole-4-carboxamide(2-) ⇌ 5-Amino-1-(5-Phospho-D-ribosyl)imidazole-4-carboxamide  (extracellular space)

90. EX_cbasp[e]
   N-carbamoyl-L-aspartate(2-) ⇌ N-Carbamoyl-L-aspartate  (extracellular space)

91. EX_mal_L[e]
   (S)-malate(2-) ⇌ L-Malate  (extracellular space)